Cardiolipin Biosynthesis CL(13:0/15:0/16:0/a-21:0) (SMP0666593)

Organism: Rattus norvegicus
Category: Metabolite Pathway / Metabolic
Propagated by homology from SMP0225906

Description:
Cardiolipin (CL) is an important component of the inner mitochondrial membrane where it constitutes about 20% of the total lipid composition. It is essential for the optimal function of numerous enzymes that are involved in mitochondrial energy metabolism (Wikipedia). Cardiolipin biosynthesis occurs mainly in the mitochondria, but there also exists an alternative synthesis route for CDP-diacylglycerol that takes place in the endoplasmic reticulum. This second route may supplement this pathway. All membrane-localized enzymes are coloured dark green in the image. First, dihydroxyacetone phosphate (or glycerone phosphate) from glycolysis is used by the cytosolic enzyme glycerol-3-phosphate dehydrogenase [NAD(+)] to synthesize sn-glycerol 3-phosphate. Second, the mitochondrial outer membrane enzyme glycerol-3-phosphate acyltransferase esterifies an acyl-group to the sn-1 position of sn-glycerol 3-phosphate to form 1-acyl-sn-glycerol 3-phosphate (lysophosphatidic acid or LPA). Third, the enzyme 1-acyl-sn-glycerol-3-phosphate acyltransferase converts LPA into phosphatidic acid (PA or 1,2-diacyl-sn-glycerol 3-phosphate) by esterifying an acyl-group to the sn-2 position of the glycerol backbone. PA is then transferred to the inner mitochondrial membrane to continue cardiolipin synthesis. Fourth, magnesium-dependent phosphatidate cytidylyltransferase catalyzes the conversion of PA into CDP-diacylglycerol. Fifth, CDP-diacylglycerol--glycerol-3-phosphate 3-phosphatidyltransferase synthesizes phosphatidylglycerophosphate (PGP). Sixth, phosphatidylglycerophosphatase and protein-tyrosine phosphatase dephosphorylates PGP to form phosphatidylglycerol (PG). Last, cardiolipin synthase catalyzes the synthesis of cardiolipin by transferring a phosphatidyl group from a second CDP-diacylglycerol to PG. It requires a divalent metal cation cofactor.

References:
PMID 15057822, PMID 22673903, PMID 15489334, PMID 15632090